One subsystem of Achromobacter xylosoxidans GCA_001299035.1 (cristalzucsd/Achromobacter_xylosoxidans), a genome-scale metabolic model of Achromobacter xylosoxidans: 22 reactions and 39 genes.
The model file names no subsystems; reactions are grouped by the subsystem or pathway that their identifiers have in BiGG, VMH, KEGG or MetaCyc, so a group may be only a fragment of its pathway.

1. 3-deoxy-D-arabino-heptulosonate 7-phosphate synthetase, EC 2.5.1.54
   Phosphoenolpyruvate + D-Erythrose 4-phosphate + H2O => Phosphate + 2-Dehydro-3-deoxy-D-arabino-heptonate 7-phosphate  (cytoplasm)
   Genes: G_CUI97974__46__1 or G_CUI66524__46__1
   Rhea 14718, 14719; KEGG R01826; MetaNetX MNXR97218

2. 3-dehydroquinate synthase, EC 4.2.3.4
   2-Dehydro-3-deoxy-D-arabino-heptonate 7-phosphate => Phosphate + 3-Dehydroquinate  (cytoplasm)
   Genes: G_CUJ33579__46__1
   Rhea 21968, 21970; KEGG R03083; MetaNetX MNXR97447

3. 3-dehydroquinate dehydratase, irreversible, EC 4.2.1.10
   3-Dehydroquinate => 3-Dehydroshikimate + H2O  (cytoplasm)
   Genes: G_CUJ44952__46__1
   Rhea 21099, 21097; KEGG R03084; MetaNetX MNXR97449

4. Shikimate dehydrogenase, EC 1.1.1.25, 1.1.1.282
   H+ + 3-Dehydroshikimate + NADPH <=> Shikimate + NADP+  (cytoplasm)
   Genes: G_CUJ44742__46__1 or G_CUJ44742__46__1 or G_CUI28806__46__1 or G_CUJ40446__46__1
   Rhea 17739, 17738; KEGG R02413; MetaNetX MNXR104378

5. Shikimate kinase, EC 2.7.1.71
   Shikimate + ATP => H+ + ADP + Shikimate 5-phosphate  (cytoplasm)
   Genes: G_CUJ33604__46__1
   Rhea 13121, 13122; KEGG R02412; MetaNetX MNXR104379

6. 3-phosphoshikimate 1-carboxyvinyltransferase, EC 2.5.1.19
   Phosphoenolpyruvate + Shikimate 5-phosphate <=> Phosphate + 5-O-(1-Carboxyvinyl)-3-phosphoshikimate  (cytoplasm)
   Genes: G_CUJ02524__46__1
   Rhea 21259, 21257; KEGG R03460; MetaNetX MNXR103226

7. Chorismate synthase, EC 4.2.3.5
   5-O-(1-Carboxyvinyl)-3-phosphoshikimate => Phosphate + Chorismate  (cytoplasm)
   Genes: G_CUJ54080__46__1
   Rhea 21020, 21023; KEGG R01714; MetaNetX MNXR96709

8. Anthranilate synthase, EC 4.1.3.27
   Chorismate + L-Glutamine => H+ + L-Glutamate + Anthranilate + Pyruvate  (cytoplasm)
   Genes: G_CUJ23225__46__1 and (G_CUJ23254__46__1 or G_CUJ23254__46__1 or G_CUJ23254__46__1)
   Rhea 21734, 21733; KEGG R00986; MetaNetX MNXR95843

9. Anthranilate phosphoribosyltransferase, EC 2.4.2.18
   Anthranilate + 5-Phospho-alpha-D-ribose 1-diphosphate => N-(5-Phospho-D-ribosyl)anthranilate + Diphosphate  (cytoplasm)
   Genes: G_CUJ23198__46__1
   Rhea 11771, 11770; KEGG R01073; MetaNetX MNXR95842

10. Phosphoribosylanthranilate isomerase (irreversible), EC 5.3.1.24
   N-(5-Phospho-D-ribosyl)anthranilate => 1-(2-Carboxyphenylamino)-1-deoxy-D-ribulose 5-phosphate  (cytoplasm)
   Genes: G_CUJ54681__46__1 or G_CUJ54681__46__1
   Rhea 21543, 21542; KEGG R03509; MetaNetX MNXR103156

11. Indole-3-glycerol-phosphate synthase, EC 4.1.1.48
   H+ + 1-(2-Carboxyphenylamino)-1-deoxy-D-ribulose 5-phosphate => C'-(3-Indolyl)-glycerol 3-phosphate + H2O + CO2  (cytoplasm)
   Genes: G_CUJ23175__46__1
   Rhea 23476, 23479; KEGG R03508; MetaNetX MNXR100814

12. Tryptophan synthase (indoleglycerol phosphate), EC 4.1.2.8, 4.2.1.20
   C'-(3-Indolyl)-glycerol 3-phosphate => Glyceraldehyde 3-phosphate + Indole  (cytoplasm)
   Genes: (G_CUI44344__46__1 or G_CUJ07968__46__1) and (G_CUJ07929__46__1 or G_CUI44368__46__1)
   Rhea 14082, 14081; KEGG R02340; MetaNetX MNXR99889

13. Tryptophanase (L-tryptophan), EC 4.1.99.1
   L-Tryptophan + H2O <=> Ammonium + Indole + Pyruvate  (cytoplasm)
   Genes: G_CUJ01302__46__1
   Rhea 19556, 19553; KEGG R00673; MetaNetX MNXR104941

14. Tryptophan synthase (indole), EC 4.2.1.122, 4.2.1.20
   L-Serine + Indole => L-Tryptophan + H2O  (cytoplasm)
   Genes: (G_CUJ07968__46__1 or G_CUI44344__46__1) and (G_CUJ07929__46__1 or G_CUI44368__46__1)
   Rhea 26436, 26435; KEGG R00674; MetaNetX MNXR104946

15. Tryptophan synthase (indoleglycerol phosphate), EC 4.2.1.20
   L-Serine + C'-(3-Indolyl)-glycerol 3-phosphate => Glyceraldehyde 3-phosphate + L-Tryptophan + H2O  (cytoplasm)
   Genes: (G_CUJ07968__46__1 or G_CUI44344__46__1) and (G_CUJ07929__46__1 or G_CUI44368__46__1)
   Rhea 10535, 10533; KEGG R02722; MetaNetX MNXR104343

16. Phenylalanine transaminase, EC 2.6.1.57, 2.6.1.5, 2.6.1.9, 2.6.1.1
   2-Oxoglutarate + L-Phenylalanine <=> Phenylpyruvate + L-Glutamate  (cytoplasm)
   Genes: G_CUJ76193__46__1 or G_CUJ57125__46__1 or G_CUI56106__46__1 or G_CUI58769__46__1 or G_CUI58769__46__1 or G_CUI54890__46__1 or G_CUI42133__46__1 or G_CUI34206__46__1 or G_CUI29456__46__1 or G_CUJ50630__46__1 or G_CUJ50630__46__1 or G_CUJ43467__46__1 or G_CUI86009__46__1 or G_CUJ02572__46__1 or G_CUI41355__46__1 or G_CUI91991__46__1 or G_CUJ52680__46__1
   Rhea 25153, 25155; KEGG R00694; MetaNetX MNXR126234

17. Tyrosine transaminase, EC 2.6.1.57, 2.6.1.5, 2.6.1.9, 2.6.1.1
   2-Oxoglutarate + L-Tyrosine <=> 3-(4-Hydroxyphenyl)pyruvate + L-Glutamate  (cytoplasm)
   Genes: G_CUI41355__46__1 or G_CUJ38744__46__1
   Rhea 15094, 15096; KEGG R00734; MetaNetX MNXR105000

18. Prephenate dehydratase, EC 4.2.1.91, 4.2.1.51
   H+ + Prephenate <=> Phenylpyruvate + H2O + CO2  (cytoplasm)
   Genes: G_CUI46300__46__1
   Rhea 21648, 21649; KEGG R01373; MetaNetX MNXR126086

19. Chorismate mutase, EC 5.4.99.5
   Chorismate => Prephenate  (cytoplasm)
   Genes: G_CUJ02605__46__1
   Rhea 13897, 13899; KEGG R01715; MetaNetX MNXR96708

20. Prephenate dehydrogenase, EC 1.3.1.12
   NAD+ + Prephenate => 3-(4-Hydroxyphenyl)pyruvate + NADH + CO2  (cytoplasm)
   Genes: G_CUJ02547__46__1
   Rhea 13872, 13870; KEGG R01728; MetaNetX MNXR103121

21. Quinate dehydrogenase, EC 1.1.1.24, 1.1.1.282
   NAD+ + Quinate => 2 H+ + 3-Dehydroquinate + NADH  (cytoplasm)
   Genes: G_CUJ40446__46__1
   Rhea 22365, 22367; KEGG R01872; MetaNetX MNXR103398

22. Quinate dehydrogenase (NADP)
   NADP+ + Quinate => 2 H+ + 3-Dehydroquinate + NADPH  (cytoplasm)
   Genes: G_CUJ40446__46__1

Subsystem: Tyrosine, Tryptophan, and Phenylalanine Metabolism